coenzyme A biosynthesis III (archaea) in an organism or community that the file does not name
Subsystem of filtered-Reactions.tbl (DriesClose/Validation-PaRMMoSaHN), a genome-scale metabolic model of an organism or community that the file does not name. It holds 3 reactions and 1 gene.

reaction | equation | compartment | EC | gene rule | PMID
(R)-4'-Phosphopantothenate:L-cysteine ligase | CTP + L-Cysteine + 4-phosphopantothenate -> 2 H+ + PPi + (R)-4'-Phosphopantothenoyl-L-cysteine + CMP | cytosol | 6.3.2.5 | KMAKEL_00765 | -
N-[(R)-4'-Phosphopantothenoyl]-L-cysteine carboxy-lyase | H+ + (R)-4'-Phosphopantothenoyl-L-cysteine -> CO2 + Phosphopantetheine | cytosol | 4.1.1.36 | KMAKEL_00765 | -
(R)-4'-Phosphopantothenate:L-cysteine ligase | ATP + L-Cysteine + 4-phosphopantothenate -> 2 H+ + AMP + PPi + (R)-4'-Phosphopantothenoyl-L-cysteine | cytosol | 6.3.2.5 | KMAKEL_00765 | -